Organism: Stenotrophomonas maltophilia
Category: Metabolite Pathway / Metabolic
Propagated by homology from SMP0652505

Description:
The metabolism of 1-Acyl-sn-glycero-3-phosphoethanolamine compounds represents a tightly coordinated sequence of biosynthetic and degradative processes that connect lipid metabolism with central carbon pathways such as glycolysis. The pathway typically begins with the formation of glycerol 3-phosphate, generated through the NADPH-dependent reduction of dihydroxyacetone phosphate (DHAP) by glycerol-3-phosphate dehydrogenase, linking the lipid pathway to glycolytic intermediates. This glycerol 3-phosphate then serves as a foundational scaffold for phospholipid biosynthesis. In the first acylation step, glycerol-3-phosphate acyltransferase transfers an acyl group from a corresponding acyl-CoA (such as lauroyl-, myristoyl-, or palmitoyl-CoA) to the sn-1 position, producing a lysophosphatidic acid (LysoPA) species. A second acyl chain, typically unsaturated, is added at the sn-2 position by 1-acylglycerol-3-phosphate O-acyltransferase, forming a fully acylated phosphatidic acid (PA). This PA is then activated by CDP-diglyceride synthetase using cytidine triphosphate (CTP) to yield CDP-diacylglycerol (CDP-DG), a key intermediate in the biosynthesis of phospholipids. Through the action of phosphatidylserine synthase, L-serine is incorporated to form phosphatidylserine (PS), which is subsequently decarboxylated by phosphatidylserine decarboxylase to produce phosphatidylethanolamine (PE). This PE can then undergo N-acylation of its ethanolamine headgroup, catalyzed by phospholipase A1, which transfers an additional acyl group (often saturated) from an acyl-CoA to form 1-Acyl-sn-glycero-3-phosphoethanolamine (N-acyl-PE). At this point, the N-acyl-PE molecule may function as a membrane-associated signaling or structural lipid. However, it can also be routed back into central metabolism. Glycerophosphoryl diester phosphodiesterase hydrolyzes the compound to yield 1-acyl-sn-glycerol 3-phosphate, ethanolamine, and a proton. The liberated ethanolamine is further catabolized by ethanolamine ammonia-lyase, which converts it into acetaldehyde and ammonia. Acetaldehyde is then oxidized by acetaldehyde dehydrogenase in the presence of NAD⁺ and Coenzyme A to form acetyl-CoA, a core metabolic intermediate that feeds directly into the TCA cycle or glycolysis via the acetyl-CoA.

Pathway: 1-Acyl-sn-glycero-3-phosphoethanolamine (N-C12:0) metabolism (SMP0683163)